Organism: Butyricimonas virosa DSM 23226
Category: Metabolite Pathway / Metabolic
Propagated by homology from SMP0000942

## Description
The sulfur metabolism pathway starts in three possible ways. The first is the uptake of sulfate through an active transport reaction via a sulfate transport system containing an ATP-binding protein which hydrolyses ATP. Sulfate is converted by the sulfate adenylyltransferase enzymatic complex to adenosine phosphosulfate through the addition of adenine from a molecule of ATP, along with one phosphate group. Adenosine phosphosulfate is further converted to phoaphoadenosine phosphosulfate through an ATP hydrolysis and dehydrogenation reaction by the adenylyl-sulfate kinase. Phoaphoadenosine phosphosulfate is finally dehydrogenated and converted to sulfite by phosphoadenosine phosphosulfate reductase. This reaction requires magnesium, and adenosine 3',5'-diphosphate is the bi-product. A thioredoxin is also oxidized. Sulfite can also be produced from the dehydrogenation of cyanide along with the conversion of thiosulfate to thiocyanate by the thiosulfate sulfurtransferase enzymatic complex. Sulfite next undergoes a series of reactions that lead to the production of pyruvic acid, which is a precursor for pathways such as gluconeogenesis. The first reaction in this series is the conversion of sulfite to hydrogen sulfide through hygrogenation and the deoxygenation of sulfite to form a water molecule. The reaction is catalyzed by the sulfite reductase [NADPH] flavoprotein alpha and beta components. Siroheme, 4Fe-4S, flavin mononucleotide, and FAD function as cofactors or prosthetic groups. Hydrogen sulfide next undergoes dehydrogenation in a reversible reaction to form L-Cysteine and acetic acid, via the cysteine synthase complex and the coenzyme pyridoxal 5'-phosphate. L-Cysteine is dehydrogenated and converted to 2-aminoacrylic acid (a bronsted acid) and hydrogen sulfide(which may be reused) by a larger enzymatic complex composed of cysteine synthase A/B, protein malY, cystathionine-β-lyase, and tryptophanase, along with the coenzyme pyridoxal 5'-phosphate. 2-aminoacrylic acid isomerizes to 2-iminopropanoate, which along with a water molecule and a hydrogen ion is lastly converted to pyruvic acid and ammonium in a spontaneous fashion. The second possible initial starting point for sulfur metabolism is the import of taurine(an alternate sulfur source) into the cytoplasm via the taurine ABC transporter complex. Taurine, oxoglutaric acid, and oxygen are converted to sulfite by the alpha-ketoglutarate-dependent taurine dioxygenase. Carbon dioxide, succinic acid, and aminoacetaldehyde are bi-products of this reaction. Sulfite next enters pyruvic acid synthesis as already described. The third variant of sulfur metabolism starts with the import of an alkyl sulfate, in this case 1-butanesulfonate, into the cytoplasm via an aliphatic sulfonate ABC transporter complex which hydrolyses ATP. 1-butanesulfonate is dehydrogenated and along with oxygen is converted to sulfite and betaine aldehyde by the FMNH2-dependent alkanesulfonate monooxygenase enzyme. Water and flavin mononucleotide(which is used in a subsequent reaction as a prosthetic group) are also produced. Sulfite is next converted to pyruvic acid by the process already described.

Pathway: Sulfur Metabolism (Ethanesulfonate) (SMP0442611)